KBase model GCF_000233915.3: Reactions with no subsystem (part 1 of 2)
Organism: Pseudoxanthomonas spadix BD-a59
203 reactions and 186 genes.

- ATP + CoA + fa6 → PPi + AMP + fa6coa in the cytosol. FACOAL160(ISO) (EC 6.2.1.3), encoded by DSC_RS08245 and DSC_RS12810 and DSC_RS08345 and DSC_RS08010 and DSC_RS09895 and DSC_RS09495.
- fa6coa + 1-isohexadecanoyl-sn-glycerol 3-phosphate → CoA + H+ + 1,2-diisohexadecanoyl-sn-glycerol 3-phosphate in the cytosol. isohexadecanoyl-1-acylglycerol-3-phosphate O-acyltransferase (EC 2.3.1.51), encoded by DSC_RS13985 and DSC_RS00975.
- CTP + 1,2-diisohexadecanoyl-sn-glycerol 3-phosphate ⇌ PPi + H+ + CDP-1,2-diisohexadecanoylglycerol in the cytosol. isohexadecanoyl-phosphatidate cytidylyltransferase (EC 2.7.7.41), encoded by DSC_RS09570.
- L-Serine + CDP-1,2-diisohexadecanoylglycerol → CMP + 2 H+ + Diisohexadecanoylphosphatidylserine in the cytosol. isohexadecanoyl-CDPdiacylglycerol-serine O-phosphatidyltransferase (EC 2.7.8.8), encoded by DSC_RS01560 and DSC_RS09380.
- 2 H+ + Diisohexadecanoylphosphatidylserine ⇌ CO2 + Diisohexadecanoylphosphatidylethanolamine in the cytosol. isohexadecanoyl-phosphatidylserine decarboxylase (EC 4.1.1.65), encoded by DSC_RS05895.
- ATP + 1,2-Diisohexadecanoyl-sn-glycerol ⇌ ADP + 1,2-diisohexadecanoyl-sn-glycerol 3-phosphate in the cytosol. isohexadecanoyl-Diacylglycerol kinase (EC 2.7.1.107), encoded by DSC_RS02810 and DSC_RS04280.
- Glycerol-3-phosphate + fa6coa → CoA + 1-isohexadecanoyl-sn-glycerol 3-phosphate in the cytosol. isohexadecanoyl-glycerol-3-phosphate O-acyltransferase (EC 2.3.1.15), encoded by DSC_RS00425.
- CoA + 2 H+ + 14-methyl-pentadecanoyl-ACP ⇌ fa6coa + ACP in the cytosol. 14-methyl-pentadecanoyl-ACP:[acyl-carrier-protein] transferase (EC 2.3.1.0), encoded by DSC_RS10490.
- CoA + Myristoyl-ACP ⇌ Myristoyl-CoA + ACP in the cytosol. [Acyl-carrier-protein] acetyltransferase, encoded by DSC_RS10490.
- Glycerol-3-phosphate + Myristoyl-CoA → CoA + 1-tetradecanoyl-sn-glycerol 3-phosphate in the cytosol. myristoyl-glycerol-3-phosphate O-acyltransferase (EC 2.3.1.15), encoded by DSC_RS00425.
- H+ + Myristoyl-CoA + 1-tetradecanoyl-sn-glycerol 3-phosphate → CoA + 1,2-ditetradecanoyl-sn-glycerol 3-phosphate in the cytosol. myristoyl-1-acylglycerol-3-phosphate O-acyltransferase (EC 2.3.1.51), encoded by DSC_RS13985 and DSC_RS00975.
- CoA + H+ + Octodecanoyl-ACP ⇌ strcoa + ACP in the cytosol. stearyl-ACP:[acyl-carrier-protein] transferase (EC 2.3.1.3), encoded by DSC_RS10490.
- H+ + strcoa + 1-octadecanoyl-sn-glycerol 3-phosphate → CoA + 1,2-dioctadecanoyl-sn-glycerol 3-phosphate in the cytosol. stearoyl-1-acylglycerol-3-phosphate O-acyltransferase (EC 2.3.1.51), encoded by DSC_RS13985 and DSC_RS00975.
- CoA + 2 H+ + 13-methyl-tetra-decanoyl-ACP ⇌ fa3coa + ACP in the cytosol. 13-methyl-tetra-decanoyl-ACP:[acyl-carrier-protein] transferase (EC 2.3.1.0), encoded by DSC_RS10490.
- Glycerol-3-phosphate + fa3coa → CoA + 1-isopentadecanoyl-sn-glycerol 3-phosphate in the cytosol. isopentadecanoyl-glycerol-3-phosphate O-acyltransferase (EC 2.3.1.15), encoded by DSC_RS00425.
- fa3coa + 1-isopentadecanoyl-sn-glycerol 3-phosphate → CoA + H+ + 1,2-diisopentadecanoyl-sn-glycerol 3-phosphate in the cytosol. isopentadecanoyl-1-acylglycerol-3-phosphate O-acyltransferase (EC 2.3.1.51), encoded by DSC_RS13985 and DSC_RS00975.
- ATP + 1,2-Diisopentadecanoyl-sn-glycerol ⇌ ADP + 1,2-diisopentadecanoyl-sn-glycerol 3-phosphate in the cytosol. isopentadecanoyl-Diacylglycerol kinase (EC 2.7.1.107), encoded by DSC_RS02810 and DSC_RS04280.
- CTP + 1,2-diisopentadecanoyl-sn-glycerol 3-phosphate ⇌ PPi + H+ + CDP-1,2-diisopentadecanoylglycerol in the cytosol. isopentadecanoyl-phosphatidate cytidylyltransferase (EC 2.7.7.41), encoded by DSC_RS09570.
- L-Serine + CDP-1,2-diisopentadecanoylglycerol → CMP + 2 H+ + Diisopentadecanoylphosphatidylserine in the cytosol. isopentadecanoyl-CDPdiacylglycerol-serine O-phosphatidyltransferase (EC 2.7.8.8), encoded by DSC_RS01560 and DSC_RS09380.
- 2 H+ + Diisopentadecanoylphosphatidylserine ⇌ CO2 + Diisopentadecanoylphosphatidylethanolamine in the cytosol. isopentadecanoyl-phosphatidylserine decarboxylase (EC 4.1.1.65), encoded by DSC_RS05895.
- 2-Methylbutyryl-CoA + ACP ⇌ CoA + H+ + 2-methylbutyryl-ACP in the cytosol. 2-methylbutanoyl-CoA:[acyl-carrier-protein] transferase (EC 2.3.1.0), encoded by DSC_RS10490.
- Malonyl-acyl-carrierprotein- + 2-methylbutyryl-ACP → CO2 + ACP + 4-methyl-3-oxo-hexanoyl-ACP in the cytosol. 4-methyl-3-oxo-hexanoyl-ACP:malonyl-[acyl-carrier-protein] C-acyltransferase (decarboxylating) (EC 2.3.1.0), encoded by DSC_RS10495 and DSC_RS10475.
- Isobutyryl-CoA + ACP ⇌ CoA + H+ + isobutyryl-ACP in the cytosol. 2-methylpropionyl-CoA:[acyl-carrier-protein] transferase (EC 2.3.1.0), encoded by DSC_RS10490.
- Malonyl-acyl-carrierprotein- + isobutyryl-ACP → CO2 + ACP + 4-methyl-3-oxo-pentanoyl-ACP in the cytosol. 2-methylpropionyl-ACP:malonyl-[acyl-carrier-protein] C-acyltransferase (decarboxylating) (EC 2.3.1.0), encoded by DSC_RS10495 and DSC_RS10475.
- CoA + 2 H+ + 14-methyl-hexa-decanoyl-ACP ⇌ fa12coa + ACP in the cytosol. 14-methyl-hexa-decanoyl-ACP:[acyl-carrier-protein] transferase (EC 2.3.1.0), encoded by DSC_RS10490.
- fa12coa + 1-anteisoheptadecanoyl-sn-glycerol 3-phosphate → CoA + H+ + 1,2-dianteisoheptadecanoyl-sn-glycerol 3-phosphate in the cytosol. anteisoheptadecanoyl-1-acylglycerol-3-phosphate O-acyltransferase (EC 2.3.1.51), encoded by DSC_RS13985 and DSC_RS00975.
- ATP + 1,2-Dianteisoheptadecanoyl-sn-glycerol ⇌ ADP + 1,2-dianteisoheptadecanoyl-sn-glycerol 3-phosphate in the cytosol. anteisoheptadecanoyl-Diacylglycerol kinase (EC 2.7.1.107), encoded by DSC_RS02810 and DSC_RS04280.
- CTP + 1,2-dianteisoheptadecanoyl-sn-glycerol 3-phosphate ⇌ PPi + H+ + CDP-1,2-dianteisoheptadecanoylglycerol in the cytosol. anteisoheptadecanoyl-phosphatidate cytidylyltransferase (EC 2.7.7.41), encoded by DSC_RS09570.
- L-Serine + CDP-1,2-dianteisoheptadecanoylglycerol → CMP + 2 H+ + Dianteisoheptadecanoylphosphatidylserine in the cytosol. anteisoheptadecanoyl-CDPdiacylglycerol-serine O-phosphatidyltransferase (EC 2.7.8.8), encoded by DSC_RS01560 and DSC_RS09380.
- 2 H+ + Dianteisoheptadecanoylphosphatidylserine ⇌ CO2 + Dianteisoheptadecanoylphosphatidylethanolamine in the cytosol. anteisoheptadecanoyl-phosphatidylserine decarboxylase (EC 4.1.1.65), encoded by DSC_RS05895.
- 35.5403 H2O + 40.1102 ATP + 0.00309647 NAD + 0.00309647 NADP + 0.00309647 CoA + 0.00309647 FAD + 0.00309647 Pyridoxal phosphate + 0.00309647 S-Adenosyl-L-methionine + 0.219088 L-Glutamate + 0.00309647 Heme + 0.00309647 Mn2+ + 0.50987 Glycine + 0.00309647 Zn2+ + 0.427934 L-Alanine + 0.135407 GTP + 0.285438 L-Lysine + 0.200831 L-Aspartate + 0.00309647 GSH + 0.00309647 Sulfate + 0.246697 L-Arginine + 0.0841036 CTP + 0.219088 L-Glutamine + 0.179456 L-Serine + 0.00309647 TPP + 0.00309647 Cu2+ + 0.127801 L-Methionine + 0.0908319 UTP + 0.00309647 Ca2+ + 0.0472019 L-Tryptophan + 0.154519 L-Phenylalanine + 0.120677 L-Tyrosine + 0.0761465 L-Cysteine + 0.00309647 Tetrahydrofolate + 0.00309647 Cl- + 0.375389 L-Leucine + 0.0103475 dATP + 0.00309647 Putrescine + 0.0792636 L-Histidine + 0.184355 L-Proline + 0.200831 L-Asparagine + 0.00309647 Co2+ + 0.352233 L-Valine + 0.211073 L-Threonine + 0.00309647 Calomide + 0.00309647 10-Formyltetrahydrofolate + 0.00309647 K+ + 0.00309647 Riboflavin + 0.021688 dGTP + 0.00309647 Mg + 0.00309647 Spermidine + 0.241799 L-Isoleucine + 0.00309647 5-Methyltetrahydrofolate + 0.021688 dCTP + 0.0103475 TTP + 0.00309647 Siroheme + 0.0250106 Bactoprenyl diphosphate + 0.00309647 Fe2+ + 0.00309647 fe3 + 0.00309647 ACP + 0.00309647 2-Demethylmenaquinone 8 + 0.0250106 core oligosaccharide lipid A + 0.00309647 Menaquinone 8 + 0.010648 phosphatidylethanolamine dioctadecanoyl + 0.010648 Phosphatidylglycerol dioctadecanoyl + 0.00309647 Ubiquinone-8 + 0.0250106 Peptidoglycan polymer (n subunits) + 0.010648 Diisoheptadecanoylphosphatidylethanolamine + 0.010648 Dianteisoheptadecanoylphosphatidylethanolamine + 0.010648 Diisoheptadecanoylphosphatidylglycerol + 0.010648 Dianteisoheptadecanoylphosphatidylglycerol + 0.010648 Stearoylcardiolipin (B. subtilis) + 0.010648 Isoheptadecanoylcardiolipin (B. subtilis) + 0.010648 Anteisoheptadecanoylcardiolipin (B. subtilis) + Protein biosynthesis + DNA replication + RNA transcription → 40 ADP + 39.9969 Phosphate + 0.484589 PPi + 40 H+ + 0.00309647 Dimethylbenzimidazole + 0.00309647 Cobinamide + Biomass + 0.00309647 apo-ACP + 0.0250106 Peptidoglycan polymer (n-1 subunits) in the cytosol. GramNegativeBiomass auto biomass, no gene assigned.
- Prenol-45n teichoic acid-glucose substituted + Peptidoglycan polymer (n-1 subunits) ⇌ H+ + Undecaprenylphosphate + glycerol teichoic acid (n=45), linked, glucose substituted in the cytosol. Teichoic acid (glucose substituted) export (EC 3.6.3.40), encoded by DSC_RS01375.
- Prenol-45n teichoic acid + Peptidoglycan polymer (n-1 subunits) ⇌ H+ + Undecaprenylphosphate + glycerol teichoic acid (n=45), linked, unsubstituted in the cytosol. Teichoic acid (unsubstituted) export (EC 3.6.3.40), encoded by DSC_RS01375.
- Prenol-45n teichoic acid-alanine substituted + Peptidoglycan polymer (n-1 subunits) ⇌ H+ + Undecaprenylphosphate + glycerol teichoic acid (n=45), linked, D-ala substituted in the cytosol. Teichoic acid (D-alanine substituted) export (EC 3.6.3.40), encoded by DSC_RS01375.
- Undecaprenyl-diphospho-N-acetylmuramoyl--N-acetylglucosamine-L-ala-D-glu-meso-2-6-diaminopimeloyl-D-ala-D-ala + Peptidoglycan polymer (n-1 subunits) ⇌ Bactoprenyl diphosphate + Peptidoglycan polymer (n subunits) in the cytosol. Peptidoglycan subunit synthesis, encoded by DSC_RS03865 and DSC_RS03940.
- Glycerol-3-phosphate + CDP-1,2-dianteisoheptadecanoylglycerol → CMP + Dianteisoheptadecanoylphosphatidylglycerophosphate in the cytosol. anteisoheptadecanoyl-CDPdiacylglycerol:sn-glycerol-3-phosphate 3-phosphatidyltransferase (EC 2.7.8.5), no gene assigned.
- H2O + Dianteisoheptadecanoylphosphatidylglycerophosphate → Phosphate + H+ + Dianteisoheptadecanoylphosphatidylglycerol in the cytosol. anteisoheptadecanoyl-Phosphatidylglycerophosphate phosphohydrolase (EC 3.1.3.27), no gene assigned.
- 2 Dianteisoheptadecanoylphosphatidylglycerol ⇌ Glycerol + Anteisoheptadecanoylcardiolipin (B. subtilis) in the cytosol. anteisoheptadecanoyl-cardiolipin synthase, encoded by DSC_RS01105 and DSC_RS00070 and DSC_RS00800.
- 2 Phosphatidylglycerol dioctadecanoyl ⇌ Glycerol + Stearoylcardiolipin (B. subtilis) in the cytosol. stearoyl-cardiolipin synthase, encoded by DSC_RS01105 and DSC_RS00070 and DSC_RS00800.
- 2 Diisoheptadecanoylphosphatidylglycerol ⇌ Glycerol + Isoheptadecanoylcardiolipin (B. subtilis) in the cytosol. isoheptadecanoyl-cardiolipin synthase, encoded by DSC_RS01105 and DSC_RS00070 and DSC_RS00800.
- 2 Phosphatidylglycerol ditetradecanoyl ⇌ Glycerol + Myristoylcardiolipin (B. subtilis) in the cytosol. myristoyl-cardiolipin synthase, encoded by DSC_RS01105 and DSC_RS00070 and DSC_RS00800.
- 2 Diisohexadecanoylphosphatidylglycerol ⇌ Glycerol + Isohexadecanoylcardiolipin (B. subtilis) in the cytosol. isohexadecanoyl-cardiolipin synthase, encoded by DSC_RS01105 and DSC_RS00070 and DSC_RS00800.
- 2 Diisopentadecanoylphosphatidylglycerol ⇌ Glycerol + Isopentadecanoylcardiolipin (B. subtilis) in the cytosol. isopentadecanoyl-cardiolipin synthase, encoded by DSC_RS01105 and DSC_RS00070 and DSC_RS00800.
- 2 Phosphatidylglycerol dihexadecanoyl ⇌ Glycerol + Palmitoylcardiolipin (B. subtilis) in the cytosol. palmitoyl-cardiolipin synthase, encoded by DSC_RS01105 and DSC_RS00070 and DSC_RS00800.
- 2 Diisotetradecanoylphosphatidylglycerol ⇌ Glycerol + Isotetradecanoylcardiolipin (B. subtilis) in the cytosol. isotetradecanoyl-cardiolipin synthase, encoded by DSC_RS01105 and DSC_RS00070 and DSC_RS00800.
- 2 Dianteisopentadecanoylphosphatidylglycerol ⇌ Glycerol + Anteisopentadecanoylcardiolipin (B. subtilis) in the cytosol. anteisopentadecanoyl-cardiolipin synthase, encoded by DSC_RS01105 and DSC_RS00070 and DSC_RS00800.
- Glycerol-3-phosphate + fa12coa → CoA + 1-anteisoheptadecanoyl-sn-glycerol 3-phosphate in the cytosol. anteisoheptadecanoyl-glycerol-3-phosphate O-acyltransferase (EC 2.3.1.15), encoded by DSC_RS00425.
- CoA + 2 H+ + 12-methyl-tetra-decanoyl-ACP ⇌ fa4coa + ACP in the cytosol. 12-methyl-tetra-decanoyl-ACP:[acyl-carrier-protein] transferase (EC 2.3.1.0), encoded by DSC_RS10490.
- Glycerol-3-phosphate + fa4coa → CoA + 1-anteisopentadecanoyl-sn-glycerol 3-phosphate in the cytosol. anteisopentadecanoyl-glycerol-3-phosphate O-acyltransferase (EC 2.3.1.15), encoded by DSC_RS00425.
- fa4coa + 1-anteisopentadecanoyl-sn-glycerol 3-phosphate → CoA + H+ + 1,2-dianteisopentadecanoyl-sn-glycerol 3-phosphate in the cytosol. anteisopentadecanoyl-1-acylglycerol-3-phosphate O-acyltransferase (EC 2.3.1.51), encoded by DSC_RS13985 and DSC_RS00975.
- CTP + 1,2-dianteisopentadecanoyl-sn-glycerol 3-phosphate ⇌ PPi + H+ + CDP-1,2-dianteisopentadecanoylglycerol in the cytosol. anteisopentadecanoyl-phosphatidate cytidylyltransferase (EC 2.7.7.41), encoded by DSC_RS09570.
- L-Serine + CDP-1,2-dianteisopentadecanoylglycerol → CMP + 2 H+ + Dianteisopentadecanoylphosphatidylserine in the cytosol. anteisopentadecanoyl-CDPdiacylglycerol-serine O-phosphatidyltransferase (EC 2.7.8.8), encoded by DSC_RS01560 and DSC_RS09380.
- 2 H+ + Dianteisopentadecanoylphosphatidylserine ⇌ CO2 + Dianteisopentadecanoylphosphatidylethanolamine in the cytosol. anteisopentadecanoyl-phosphatidylserine decarboxylase (EC 4.1.1.65), encoded by DSC_RS05895.
- ATP + 1,2-Dianteisopentadecanoyl-sn-glycerol ⇌ ADP + 1,2-dianteisopentadecanoyl-sn-glycerol 3-phosphate in the cytosol. anteisopentadecanoyl-Diacylglycerol kinase (EC 2.7.1.107), encoded by DSC_RS02810 and DSC_RS04280.
- CoA + 2 H+ + 12-methyl-tridecanoyl-ACP ⇌ fa1coa + ACP in the cytosol. 12-methyl-tridecanoyl-ACP:[acyl-carrier-protein] transferase (EC 2.3.1.0), encoded by DSC_RS10490.
- fa1coa + 1-isotetradecanoyl-sn-glycerol 3-phosphate → CoA + H+ + 1,2-diisotetradecanoyl-sn-glycerol 3-phosphate in the cytosol. isotetradecanoyl-1-acylglycerol-3-phosphate O-acyltransferase (EC 2.3.1.51), encoded by DSC_RS13985 and DSC_RS00975.
- CTP + 1,2-diisotetradecanoyl-sn-glycerol 3-phosphate ⇌ PPi + H+ + CDP-1,2-diisotetradecanoylglycerol in the cytosol. isotetradecanoyl-phosphatidate cytidylyltransferase (EC 2.7.7.41), encoded by DSC_RS09570.
- L-Serine + CDP-1,2-diisotetradecanoylglycerol → CMP + 2 H+ + Diisotetradecanoylphosphatidylserine in the cytosol. isotetradecanoyl-CDPdiacylglycerol-serine O-phosphatidyltransferase (EC 2.7.8.8), encoded by DSC_RS01560 and DSC_RS09380.
- 2 H+ + Diisotetradecanoylphosphatidylserine ⇌ CO2 + Diisotetradecanoylphosphatidylethanolamine in the cytosol. isotetradecanoyl-phosphatidylserine decarboxylase (EC 4.1.1.65), encoded by DSC_RS05895.
- ATP + 1,2-Diisotetradecanoyl-sn-glycerol ⇌ ADP + 1,2-diisotetradecanoyl-sn-glycerol 3-phosphate in the cytosol. isotetradecanoyl-Diacylglycerol kinase (EC 2.7.1.107), encoded by DSC_RS02810 and DSC_RS04280.
- Glycerol-3-phosphate + fa1coa → CoA + 1-isotetradecanoyl-sn-glycerol 3-phosphate in the cytosol. isotetradecanoyl-glycerol-3-phosphate O-acyltransferase (EC 2.3.1.15), encoded by DSC_RS00425.
- CoA + 2 H+ + 15-methyl-hexa-decanoyl-ACP ⇌ fa11coa + ACP in the cytosol. 15-methyl-hexa-decanoyl-ACP:[acyl-carrier-protein] transferase (EC 2.3.1.0), encoded by DSC_RS10490.
- Glycerol-3-phosphate + fa11coa → CoA + 1-isoheptadecanoyl-sn-glycerol 3-phosphate in the cytosol. isoheptadecanoyl-glycerol-3-phosphate O-acyltransferase (EC 2.3.1.15), encoded by DSC_RS00425.
- fa11coa + 1-isoheptadecanoyl-sn-glycerol 3-phosphate → CoA + H+ + 1,2-diisoheptadecanoyl-sn-glycerol 3-phosphate in the cytosol. isoheptadecanoyl-1-acylglycerol-3-phosphate O-acyltransferase (EC 2.3.1.51), encoded by DSC_RS13985 and DSC_RS00975.
- ATP + 1,2-Diisoheptadecanoyl-sn-glycerol ⇌ ADP + 1,2-diisoheptadecanoyl-sn-glycerol 3-phosphate in the cytosol. isoheptadecanoyl-Diacylglycerol kinase (EC 2.7.1.107), encoded by DSC_RS02810 and DSC_RS04280.
- CTP + 1,2-diisoheptadecanoyl-sn-glycerol 3-phosphate ⇌ PPi + H+ + CDP-1,2-diisoheptadecanoylglycerol in the cytosol. isoheptadecanoyl-phosphatidate cytidylyltransferase (EC 2.7.7.41), encoded by DSC_RS09570.
- L-Serine + CDP-1,2-diisoheptadecanoylglycerol → CMP + 2 H+ + Diisoheptadecanoylphosphatidylserine in the cytosol. isoheptadecanoyl-CDPdiacylglycerol-serine O-phosphatidyltransferase (EC 2.7.8.8), encoded by DSC_RS01560 and DSC_RS09380.
- 2 H+ + Diisoheptadecanoylphosphatidylserine ⇌ CO2 + Diisoheptadecanoylphosphatidylethanolamine in the cytosol. isoheptadecanoyl-phosphatidylserine decarboxylase (EC 4.1.1.65), encoded by DSC_RS05895.
- Glycerol-3-phosphate + CDP-1,2-diisoheptadecanoylglycerol → CMP + Diisoheptadecanoylphosphatidylglycerophosphate in the cytosol. isoheptadecanoyl-CDPdiacylglycerol:sn-glycerol-3-phosphate 3-phosphatidyltransferase (EC 2.7.8.5), no gene assigned.
- H2O + Diisoheptadecanoylphosphatidylglycerophosphate → Phosphate + H+ + Diisoheptadecanoylphosphatidylglycerol in the cytosol. isoheptadecanoyl-Phosphatidylglycerophosphate phosphohydrolase (EC 3.1.3.27), no gene assigned.
- Isovaleryl-CoA + ACP ⇌ CoA + H+ + isovaleryl-ACP in the cytosol. 3-methylbutanoyl-CoA:[acyl-carrier-protein] transferase (EC 2.3.1.0), encoded by DSC_RS10490.
- Malonyl-acyl-carrierprotein- + isovaleryl-ACP → CO2 + ACP + 5-methyl-3-oxo-hexanoyl-ACP in the cytosol. 3-methylbutanoyl-ACP:malonyl-[acyl-carrier-protein] C-acyltransferase (decarboxylating) (EC 2.3.1.0), encoded by DSC_RS10495 and DSC_RS10475.
- NADPH + H+ + 5-methyl-3-oxo-hexanoyl-ACP ⇌ NADP + 5-methyl-3-hydroxy-hexanoyl-ACP in the cytosol. 5-methyl-3-oxo-hexanoyl-ACP:NADP+ oxidoreductase (EC 1.1.1.0), encoded by DSC_RS12835 and DSC_RS10485 and DSC_RS07355 and DSC_RS03490 and DSC_RS13040 and DSC_RS02680 and DSC_RS07470.
- 5-methyl-3-hydroxy-hexanoyl-ACP → H2O + 5-methyl-trans-hex-2-enoyl-ACP in the cytosol. 5-methyl-3-hydroxy-hexanoyl-ACP hydro-lyase (EC 4.2.1.0), no gene assigned.
- NADH + H+ + 5-methyl-trans-hex-2-enoyl-ACP → NAD + 5-methyl-hexanoyl-ACP in the cytosol. 5-methyl-trans-hex-2-enoyl-ACP:NAD+ oxidoreductase (A-specific) (EC 1.3.1.0), no gene assigned.
- Malonyl-acyl-carrierprotein- + 5-methyl-hexanoyl-ACP → CO2 + ACP + 7-methyl-3-oxo-octanoyl-ACP in the cytosol. 5-methyl-hexanoyl-ACP:malonyl-[acyl-carrier-protein] C-acyltransferase (decarboxylating) (EC 2.3.1.0), encoded by DSC_RS10495 and DSC_RS10475.
- NADPH + H+ + 7-methyl-3-oxo-octanoyl-ACP ⇌ NADP + 7-methyl-3-hydroxy-octanoyl-ACP in the cytosol. 7-methyl-3-oxo-octanoyl-ACP:NADP+ oxidoreductase (EC 1.1.1.0), encoded by DSC_RS12835 and DSC_RS07355 and DSC_RS10485 and DSC_RS03490 and DSC_RS13040 and DSC_RS02680 and DSC_RS07470.
- 7-methyl-3-hydroxy-octanoyl-ACP → H2O + 7-methyl-trans-oct-2-enoyl-ACP in the cytosol. 7-methyl-3-hydroxy-octanoyl-ACP hydro-lyase (EC 4.2.1.0), no gene assigned.
- NADPH + H+ + 7-methyl-trans-oct-2-enoyl-ACP → NADP + 7-methyl-octanoyl-ACP in the cytosol. 7-methyl-trans-oct-2-enoyl-ACP:NADP+ oxidoreductase (A-specific) (EC 1.3.1.0), no gene assigned.
- Malonyl-acyl-carrierprotein- + 7-methyl-octanoyl-ACP → CO2 + ACP + 9-methyl-3-oxo-decanoyl-ACP in the cytosol. 7-methyl-octanoyl-ACP:malonyl-[acyl-carrier-protein] C-acyltransferase (decarboxylating) (EC 2.3.1.0), encoded by DSC_RS10495 and DSC_RS10475.
- NADPH + H+ + 9-methyl-3-oxo-decanoyl-ACP ⇌ NADP + 9-methyl-3-hydroxy-decanoyl-ACP in the cytosol. 9-methyl-3-oxo-decanoyl-ACP:NADP+ oxidoreductase (EC 1.1.1.0), encoded by DSC_RS12835 and DSC_RS07355 and DSC_RS10485 and DSC_RS03490 and DSC_RS13040 and DSC_RS02680 and DSC_RS07470.
- 9-methyl-3-hydroxy-decanoyl-ACP → H2O + 9-methyl-trans-dec-2-enoyl-ACP in the cytosol. 9-methyl-3-hydroxy-decanoyl-ACP hydro-lyase (EC 4.2.1.0), no gene assigned.
- NADH + H+ + 9-methyl-trans-dec-2-enoyl-ACP → NAD + 9-methyl-decanoyl-ACP in the cytosol. 9-methyl-trans-dec-2-enoyl-ACP:NAD+ oxidoreductase (A-specific) (EC 1.3.1.0), no gene assigned.
- Malonyl-acyl-carrierprotein- + 9-methyl-decanoyl-ACP → CO2 + ACP + 11-methyl-3-oxo-dodecanoyl-ACP in the cytosol. 9-methyl-decanoyl-ACP:malonyl-[acyl-carrier-protein] C-acyltransferase (decarboxylating) (EC 2.3.1.0), encoded by DSC_RS10495 and DSC_RS10475.
- NADPH + H+ + 11-methyl-3-oxo-dodecanoyl-ACP ⇌ NADP + 11-methyl-3-hydroxy-dodecanoyl-ACP in the cytosol. 11-methyl-3-oxo-dodecanoyl-ACP:NADP+ oxidoreductase (EC 1.1.1.0), encoded by DSC_RS12835 and DSC_RS10485 and DSC_RS07355 and DSC_RS03490 and DSC_RS13040 and DSC_RS02680 and DSC_RS07470.
- 11-methyl-3-hydroxy-dodecanoyl-ACP → H2O + 11-methyl-trans-dodec-2-enoyl-ACP in the cytosol. 11-methyl-3-hydroxy-dodecanoyl-ACP hydro-lyase (EC 4.2.1.0), no gene assigned.
- NADH + H+ + 11-methyl-trans-dodec-2-enoyl-ACP → NAD + 11-methyl-dodecanoyl-ACP in the cytosol. 11-methyl-trans-dodec-2-enoyl-ACP:NAD+ oxidoreductase (A-specific) (EC 1.3.1.0), no gene assigned.
- Malonyl-acyl-carrierprotein- + 11-methyl-dodecanoyl-ACP → CO2 + ACP + 13-methyl-3-oxo-tetra-decanoyl-ACP in the cytosol. 11-methyl-dodecanoyl-ACP:malonyl-[acyl-carrier-protein] C-acyltransferase (decarboxylating) (EC 2.3.1.0), encoded by DSC_RS10495 and DSC_RS10475.
- NADPH + H+ + 13-methyl-3-oxo-tetra-decanoyl-ACP ⇌ NADP + 13-methyl-3-hydroxy-tetra-decanoyl-ACP in the cytosol. 13-methyl-3-oxo-tetra-decanoyl-ACP:NADP+ oxidoreductase (EC 1.1.1.0), encoded by DSC_RS12835 and DSC_RS10485 and DSC_RS07355 and DSC_RS03490 and DSC_RS13040 and DSC_RS02680 and DSC_RS07470.
- 13-methyl-3-hydroxy-tetra-decanoyl-ACP → H2O + 13-methyl-trans-tetra-dec-2-enoyl-ACP in the cytosol. 13-methyl-3-hydroxy-tetra-decanoyl-ACP hydro-lyase (EC 4.2.1.0), no gene assigned.
- NADH + H+ + 13-methyl-trans-tetra-dec-2-enoyl-ACP → NAD + 13-methyl-tetra-decanoyl-ACP in the cytosol. 13-methyl-trans-tetra-dec-2-enoyl-ACP:NAD+ oxidoreductase (A-specific) (EC 1.3.1.0), no gene assigned.
- Malonyl-acyl-carrierprotein- + 13-methyl-tetra-decanoyl-ACP → CO2 + ACP + 15-methyl-3-oxo-hexa-decanoyl-ACP in the cytosol. 13-methyl-tetra-decanoyl-ACP:malonyl-[acyl-carrier-protein] C-acyltransferase (decarboxylating) (EC 2.3.1.0), encoded by DSC_RS10495 and DSC_RS10475.
- NADPH + H+ + 15-methyl-3-oxo-hexa-decanoyl-ACP ⇌ NADP + 15-methyl-3-hydroxy-hexa-decanoyl-ACP in the cytosol. 15-methyl-3-oxo-hexa-decanoyl-ACP:NADP+ oxidoreductase (EC 1.1.1.0), encoded by DSC_RS12835 and DSC_RS07355 and DSC_RS10485 and DSC_RS03490 and DSC_RS13040 and DSC_RS02680 and DSC_RS07470.
- 15-methyl-3-hydroxy-hexa-decanoyl-ACP → H2O + 15-methyl-trans-hexa-dec-2-enoyl-ACP in the cytosol. 15-methyl-3-hydroxy-hexa-decanoyl-ACP hydro-lyase (EC 4.2.1.0), no gene assigned.
- NADPH + H+ + 15-methyl-trans-hexa-dec-2-enoyl-ACP → NADP + 15-methyl-hexa-decanoyl-ACP in the cytosol. 15-methyl-trans-hexa-dec-2-enoyl-ACP:NADP+ oxidoreductase (A-specific) (EC 1.3.1.0), no gene assigned.
- NADPH + H+ + 4-methyl-3-oxo-pentanoyl-ACP ⇌ NADP + 4-methyl-3-hydroxy-pentanoyl-ACP in the cytosol. 4-methyl-3-oxo-pentanoyl-ACP:NADP+ oxidoreductase (EC 1.1.1.0), encoded by DSC_RS12835 and DSC_RS10485 and DSC_RS07355 and DSC_RS03490 and DSC_RS13040 and DSC_RS02680 and DSC_RS07470.
- NADPH + H+ + 4-methyl-3-oxo-hexanoyl-ACP ⇌ NADP + 4-methyl-3-hydroxy-hexanoyl-ACP in the cytosol. 4-methyl-3-oxo-hexanoyl-ACP:NADP+ oxidoreductase (EC 1.1.1.0), encoded by DSC_RS12835 and DSC_RS07355 and DSC_RS10485 and DSC_RS03490 and DSC_RS13040 and DSC_RS02680 and DSC_RS07470.
- 4-methyl-3-hydroxy-hexanoyl-ACP → H2O + 4-methyl-trans-hex-2-enoyl-ACP in the cytosol. 4-methyl-3-hydroxy-hexanoyl-ACP hydro-lyase (EC 4.2.1.0), no gene assigned.